One subsystem of iPN730_etac (itsamit/Lachancea-kluyveri), a genome-scale metabolic model of an organism or community that the file does not name: 8 reactions and 6 genes.
The model file names no subsystems; reactions are grouped by the subsystem or pathway that their identifiers have in BiGG, VMH, KEGG or MetaCyc, so a group may be only a fragment of its pathway.

1. alkaline phosphatase Dihydroneopterin, EC 3.1.3.1
   7 8 Dihydroneopterin 3 triphosphate + 3 H2O => Dihydroneopterin + 2 H plus + 3 Phosphate  (cytosol)
   Genes: PCCGCIGL_07384

2. Tetrahydrofolate:L-glutamate gamma-ligase (ADP-forming), EC 6.3.2.17
   ATP + L_Glutamate + Tetrahydrofolate <=> ADP + H plus + Phosphate + THF L glutamate  (cytosol)
   Genes: PCCGCIGL_07100 or PCCGCIGL_03738

3. dihydroneopterin aldolase, EC 4.1.2.25
   Dihydroneopterin => 6 hydroxymethyl dihydropterin + Glycolaldehyde + H plus  (mitochondria)
   Genes: PCCGCIGL_01789

4. dihydropteroate synthase mitochondrial, EC 2.5.1.15
   ABEE + 6 hydroxymethyl dihydropterin => Dihydropteroate + H2O  (mitochondria)
   Genes: PCCGCIGL_01789

5. 2 amino 4 hydroxy 6 hydroxymethyldihydropteridine diphosphokinase mitochondrial, EC 2.7.6.3
   6 hydroxymethyl dihydropterin + ATP => 2 Amino 4 hydroxy 6 hydroxymethyl 7 8 dihydropteridinediphosphate + AMP + H plus  (mitochondria)
   Genes: PCCGCIGL_01789

6. dihydropteroate synthase mitochondrial, EC 2.5.1.15
   ABEE + 2 Amino 4 hydroxy 6 hydroxymethyl 7 8 dihydropteridinediphosphate => Dihydropteroate + PPi  (mitochondria)
   Genes: PCCGCIGL_01789

7. 4 amino 4 deoxychorismate synthase, EC 2.6.1.85
   Chorismate + L_Glutamine => ADC + L_Glutamate  (cytosol)
   Genes: PCCGCIGL_00078

8. 4 aminobenzoate synthase, EC 4.1.3.38
   ADC => ABEE + H plus + Pyruvate  (cytosol)
   Genes: PCCGCIGL_06814

Genes: PCCGCIGL_07384, PCCGCIGL_01789, PCCGCIGL_07100, PCCGCIGL_03738, PCCGCIGL_00078, PCCGCIGL_06814

Subsystem: Folate biosynthesis